Urea cycle in Homo sapiens
Subsystem of ASYNPD (opencobra/COBRA.papers), a genome-scale metabolic model of Homo sapiens. It holds 22 reactions and 16 genes.

1. Arginase, Mitochondrial (ARGNm), EC 3.5.3.1
   H2O + L-Arginine → Urea + Ornithine  (mitochondrion)
   Genes: ARG2
   Evidence: PMID 9144563

2. Ornithine Transaminase Reversible, Mitochondrial (ORNTArm), EC 2.6.1.13
   2-Oxoglutarate + Ornithine ⇌ L-Glutamate + L-Glutamate 5-Semialdehyde  (mitochondrion)
   Genes: OAT
   Evidence: PMID 9514741
   Note: kh 1/7/03 SAB m

3. L-Glutamate 5-Semialdehyde:NAD+ Oxidoreductase (r0074), EC 1.5.1.12
   H2O + NAD+ + L-Glutamate 5-Semialdehyde ⇌ 2 H+ + NADH + L-Glutamate  (mitochondrion)
   Genes: ALDH4A1
   Evidence: PMID 1286669, 2211729

4. Glutamate 5-Kinase, Mitochondrial (GLU5Km), EC 2.7.2.11
   L-Glutamate + ATP → ADP + L-Glutamate 5-Phosphate  (mitochondrion)
   Genes: ALDH18A1
   Evidence: PMID 10037775

5. Glutamate-5-Semialdehyde Dehydrogenase, Mitochondrial (G5SDym), EC 1.2.1.41
   H+ + NADPH + L-Glutamate 5-Phosphate → NADP+ + Orthophosphate + L-Glutamate 5-Semialdehyde  (mitochondrion)
   Genes: ALDH18A1
   Evidence: PMID 10037775
   Note: SAB m TDV: name change from G5SDm

6. Urea Transport via Diffusion (UREAtm)
   Urea [cytosol] ⇌ Urea [mitochondrion]
   Genes: AQP9
   Evidence: PMID 12096044, 16126913, 9733774

7. Glycine Amidinotransferase, Cytosolic (GLYAMDTRc), EC 2.1.4.1
   Glycine + L-Arginine ⇌ Ornithine + Guanidinoacetic Acid  (cytosol)
   Genes: GATM
   Evidence: PMID 8547310

8. Guanidinoacetate N-Methyltransferase, Cytosolic (GACMTRc), EC 2.1.1.2
   S-Adenosyl-L-Methionine + Guanidinoacetic Acid ⇌ H+ + S-Adenosyl-L-Homocysteine + Creatine  (cytosol)
   Genes: GAMT or GAMT
   Evidence: PMID 2001229

9. Creatine Transport To/from Mitochondria via Diffusion (CREATtmdiffir)
   Creatine [cytosol] → Creatine [mitochondrion]
   Evidence: PMID 14977199, 3896131

10. ATP Creatine Kinase (CK), EC 2.7.3.2
   ATP + Creatine ⇌ H+ + ADP + Phosphocreatine  (mitochondrion)
   Genes: CKMT1B or CKMT2 or CKMT1A
   Evidence: PMID 1917943, 2914937
   Note: kegg C02305 MJC

11. Phosphocreatine Transport To/from Mitochondria via Diffusion (PCREATtmdiffir)
   Phosphocreatine [mitochondrion] → Phosphocreatine [cytosol]
   Evidence: PMID 14977199, 3896131

12. Creatinine Synthase (CRTNsyn)
   Phosphocreatine → Orthophosphate + Creatinine  (cytosol)

13. Ornithine Decarboxylase (ORNDC), EC 4.1.1.17
   H+ + Ornithine → CO2 + Putrescine  (cytosol)
   Genes: ODC1
   Evidence: PMID 2317811
   Note: JLR- added proton to balance

14. Spermidine Synthase (SPMS), EC 2.5.1.16
   S-Adenosylmethioninamine + Putrescine → H+ + 5-Methylthioadenosine + Spermidine  (cytosol)
   Genes: SRM
   Evidence: PMID 2069720, 8343131

15. Spermine Synthase (SPRMS), EC 2.5.1.22
   S-Adenosylmethioninamine + Spermidine → H+ + Spermine + 5-Methylthioadenosine  (cytosol)
   Genes: SMS or SRM
   Evidence: PMID 7546290

16. Sarcosine Dehydrogenase, Mitochondrial (SARDHm), EC 1.5.99.2
   FAD + Sarcosine + 5,6,7,8-Tetrahydrofolate → FADH2 + Glycine + 5,10-Methylenetetrahydrofolate  (mitochondrion)
   Genes: SARDH
   Evidence: PMID 10444331
   Note: SAB EC # is questionable overall reaction is questionable

17. L-Glutamine:Pyruvate Aminotransferase (r0156), EC 2.6.1.15
   Pyruvate + L-Glutamine → L-Alanine + 2-Oxoglutaramate  (cytosol)
   Evidence: PMID 12850267, 1296212, 3003500, 4762917, 4797019, 4822504, 5059882

18. 2-Oxoglutaramate Amidohydrolase (r0085), EC 3.5.1.3
   H2O + 2-Oxoglutaramate → Ammonium + 2-Oxoglutarate  (cytosol)
   Genes: NIT2
   Evidence: PMID 3003502, 319948, 4436326, 5114531, 894284

19. L-Glutamine:Pyruvate Aminotransferase (r0157), EC 2.6.1.15
   Pyruvate + L-Glutamine → L-Alanine + 2-Oxoglutaramate  (mitochondrion)
   Evidence: PMID 12850267, 1296212, 3003500, 4762917, 4797019, 4822504, 5059882

20. 2-Oxoglutaramate Amidohydrolase (r0086), EC 3.5.1.3
   H2O + 2-Oxoglutaramate → 2-Oxoglutarate + Ammonium  (mitochondrion)
   Genes: NIT2
   Evidence: PMID 3003502, 319948, 4436326, 5114531, 894284

21. Arginase (ARGN), EC 3.5.3.1
   H2O + L-Arginine → Ornithine + Urea  (cytosol)
   Genes: ARG1 or ARG2
   Evidence: PMID 1008818

22. L-Glutamate 5-Semialdehyde Dehydratase (Spontaneous) (G5SADs), EC 2.4.1.38
   L-Glutamate 5-Semialdehyde → H2O + H+ + 1-Pyrroline-5-Carboxylate  (cytosol)
   Evidence: PMID 10037775
   Note: Needed in L-proline biosynthesis

Genes: ARG2, CKMT1B, CKMT2, CKMT1A, ALDH18A1, GAMT, GATM, OAT, SARDH, SMS, SRM, AQP9, ALDH4A1, NIT2, ARG1, ODC1